Transport, Inner Membrane in an organism or community that the file does not name (part 3 of 3)
Subsystem of P1_A7 (Mvgnu/glyclact), a genome-scale metabolic model of an organism or community that the file does not name. It holds 361 reactions and 327 genes.
The model file names no subsystems; reactions are grouped by the subsystem or pathway that their identifiers have in BiGG, VMH, KEGG or MetaCyc, so a group may be only a fragment of its pathway.

240. Phosphatidylglycerophosphate transport via ABC system (n-C16:0, periplasm) (PGP160abcpp)
   ATP [cytosol] + H2O [cytosol] + Phosphatidylglycerophosphate (dihexadecanoyl, n-C16:0) [cytosol] → ADP [cytosol] + H+ [cytosol] + Phosphatidylglycerophosphate (dihexadecanoyl, n-C16:0) [periplasm] + Phosphate [cytosol]
   Genes: KGOJKEHJ_00990 or KGOJKEHJ_02099 or KGOJKEHJ_04050
   MetaNetX MNXR102553

241. Phosphatidylglycerophosphate transport via ABC system (n-C16:1, periplasm) (PGP161abcpp)
   ATP [cytosol] + H2O [cytosol] + Phosphatidylglycerophosphate (dihexadec-9-enoyl, n-C16:1) [cytosol] → ADP [cytosol] + H+ [cytosol] + Phosphatidylglycerophosphate (dihexadec-9-enoyl, n-C16:1) [periplasm] + Phosphate [cytosol]
   Genes: KGOJKEHJ_00990 or KGOJKEHJ_02099 or KGOJKEHJ_04050
   MetaNetX MNXR102554

242. Phosphatidylglycerophosphate transport via ABC system (n-C18:0, periplasm) (PGP180abcpp)
   ATP [cytosol] + H2O [cytosol] + Phosphatidylglycerophosphate (dioctadecanoyl, n-C18:0) [cytosol] → ADP [cytosol] + H+ [cytosol] + Phosphatidylglycerophosphate (dioctadecanoyl, n-C18:0) [periplasm] + Phosphate [cytosol]
   Genes: KGOJKEHJ_00990 or KGOJKEHJ_02099 or KGOJKEHJ_04050
   MetaNetX MNXR102555

243. Phosphatidylglycerophosphate transport via ABC system (n-C18:1, periplasm) (PGP181abcpp)
   ATP [cytosol] + H2O [cytosol] + Phosphatidylglycerophosphate (dioctadec-11-enoyl, n-C18:1) [cytosol] → ADP [cytosol] + H+ [cytosol] + Phosphatidylglycerophosphate (dioctadec-11-enoyl, n-C18:1) [periplasm] + Phosphate [cytosol]
   Genes: KGOJKEHJ_00990 or KGOJKEHJ_02099 or KGOJKEHJ_04050
   MetaNetX MNXR102558

244. Pantothenate sodium symporter (periplasm) (PNTOt4pp)
   Sodium [periplasm] + (R)-Pantothenate [periplasm] → Sodium [cytosol] + (R)-Pantothenate [cytosol]
   Genes: KGOJKEHJ_00900 or KGOJKEHJ_01511
   Rhea 29927, 29928; MetaNetX MNXR103054

245. Na+/Propionate symporter (periplasm) (PPAt4pp)
   Sodium [periplasm] + Propionate (n-C3:0) [periplasm] → Sodium [cytosol] + Propionate (n-C3:0) [cytosol]
   Genes: KGOJKEHJ_00525
   MetaNetX MNXR103093

246. 3-phenylpropionate transport via proton symport, reversible (periplasm) (PPPNt2rpp)
   H+ [periplasm] + Phenylpropanoate [periplasm] → H+ [cytosol] + Phenylpropanoate [cytosol]
   Genes: KGOJKEHJ_02811
   MetaNetX MNXR103135

247. L-Prolinylglycine (Pro-Gly) transport via ABC system (periplasm) (PROGLYabcpp)
   ATP [cytosol] + H2O [cytosol] + L-Prolinylglycine [periplasm] → ADP [cytosol] + H+ [cytosol] + Phosphate [cytosol] + L-Prolinylglycine [cytosol]
   Genes: (KGOJKEHJ_00235 and KGOJKEHJ_00238 and KGOJKEHJ_00509 and KGOJKEHJ_00510) or (KGOJKEHJ_00235 and KGOJKEHJ_00238 and KGOJKEHJ_00460 and KGOJKEHJ_00509 and KGOJKEHJ_00510) or (KGOJKEHJ_03642 and KGOJKEHJ_03643 and KGOJKEHJ_03644 and KGOJKEHJ_03645 and KGOJKEHJ_03646)
   MetaNetX MNXR103190

248. L-proline transport via ABC system (periplasm) (PROabcpp)
   ATP [cytosol] + H2O [cytosol] + L-Proline [periplasm] → ADP [cytosol] + H+ [cytosol] + Phosphate [cytosol] + L-Proline [cytosol]
   Genes: KGOJKEHJ_03536 or (KGOJKEHJ_02916 and KGOJKEHJ_02918) or (KGOJKEHJ_02916 and KGOJKEHJ_02917 and KGOJKEHJ_02918)
   Rhea 29815, 29816; MetaNetX MNXR103210

249. L-proline reversible transport via proton symport (periplasm) (PROt2rpp)
   H+ [periplasm] + L-Proline [periplasm] → H+ [cytosol] + L-Proline [cytosol]
   Genes: KGOJKEHJ_01142 or KGOJKEHJ_02154 or KGOJKEHJ_03806 or KGOJKEHJ_03923
   Rhea 28963, 28964; MetaNetX MNXR103211

250. Na+/Proline-L symporter (periplasm) (PROt4pp)
   Sodium [periplasm] + L-Proline [periplasm] → Sodium [cytosol] + L-Proline [cytosol]
   Genes: KGOJKEHJ_00525
   Rhea 28967, 28968; MetaNetX MNXR103197

251. Pseudouridine transport via permease (PSURItpp)
   Pseudouridine [periplasm] → Pseudouridine [cytosol]
   Genes: KGOJKEHJ_01276

252. Putrescine transport via ABC system (periplasm) (PTRCabcpp), EC 3.6.3.31
   ATP [cytosol] + H2O [cytosol] + Putrescine [periplasm] → ADP [cytosol] + H+ [cytosol] + Phosphate [cytosol] + Putrescine [cytosol]
   Genes: KGOJKEHJ_00727 or KGOJKEHJ_03975 or KGOJKEHJ_04245 or (KGOJKEHJ_02819 and KGOJKEHJ_02820) or (KGOJKEHJ_02817 and KGOJKEHJ_02819 and KGOJKEHJ_02820) or (KGOJKEHJ_00929 and KGOJKEHJ_00930 and KGOJKEHJ_00931 and KGOJKEHJ_00932) or (KGOJKEHJ_02817 and KGOJKEHJ_02818 and KGOJKEHJ_02819 and KGOJKEHJ_02820)
   Rhea 29995, 29996; MetaNetX MNXR103338

253. Putrescine transport in via proton symport (PTRCt2pp)
   H+ [periplasm] + Putrescine [periplasm] → H+ [cytosol] + Putrescine [cytosol]
   Genes: KGOJKEHJ_01355 or KGOJKEHJ_03289
   Rhea 28891, 28892; MetaNetX MNXR103340

254. Pyridoxamine import (PYDAMtpp)
   Pyridoxamine [periplasm] → Pyridoxamine [cytosol]
   Rhea 28466, 28467; MetaNetX MNXR103358

255. Pyridoxine import (PYDXNtpp)
   Pyridoxine [periplasm] → Pyridoxine [cytosol]
   Rhea 28470, 28471; MetaNetX MNXR103364

256. Pyridoxal import (PYDXtpp)
   Pyridoxal [periplasm] → Pyridoxal [cytosol]
   Rhea 28462, 28463; MetaNetX MNXR103370

257. Pyruvate transport via sodium symport (PYRt4pp)
   Sodium [periplasm] + Pyruvate [periplasm] → Sodium [cytosol] + Pyruvate [cytosol]
   MetaNetX MNXR103387

258. P methyltoluene passive diffusion (P_XYLtpp)
   P-methyltoluene [periplasm] → P-methyltoluene [cytosol]
   MetaNetX MNXR103388

259. R 3 Hydroxy acid transport diffusion C101   periplasm (RHA101tpp)
   3 Hydroxy 4Z decenic acid [periplasm] ⇌ 3 Hydroxy 4Z decenic acid [cytosol]

260. D-ribose transport via ABC system (periplasm) (RIBabcpp), EC 3.6.3.17
   ATP [cytosol] + H2O [cytosol] + D-Ribose [periplasm] → ADP [cytosol] + H+ [cytosol] + Phosphate [cytosol] + D-Ribose [cytosol]
   Genes: KGOJKEHJ_00119 or KGOJKEHJ_03294 or KGOJKEHJ_04814 or (KGOJKEHJ_00119 and KGOJKEHJ_04814) or (KGOJKEHJ_03993 and KGOJKEHJ_04510) or (KGOJKEHJ_01268 and KGOJKEHJ_02172 and KGOJKEHJ_03508) or (KGOJKEHJ_04811 and KGOJKEHJ_04812 and KGOJKEHJ_04813) or (KGOJKEHJ_03505 and KGOJKEHJ_03506 and KGOJKEHJ_03507 and KGOJKEHJ_03508)
   Rhea 29903, 29904; MetaNetX MNXR104034

261. L-rhamnose transport via proton symport (periplasm) (RMNtpp)
   H+ [periplasm] + L-Rhamnose [periplasm] → H+ [cytosol] + L-Rhamnose [cytosol]
   Rhea 29947, 29948; MetaNetX MNXR104041

262. Shikimate transport in via proton symport (periplasm) (SKMt2pp)
   H+ [periplasm] + Shikimate [periplasm] → H+ [cytosol] + Shikimate [cytosol]
   Genes: KGOJKEHJ_04023
   Rhea 28971, 28972; MetaNetX MNXR104393

263. Sulfate transport via sodium symport (SO4t4pp_1)
   Sodium [periplasm] + Sulfate [periplasm] → Sodium [cytosol] + Sulfate [cytosol]
   Genes: KGOJKEHJ_03394

264. Sulfoacetate transport via ABC system (periplasm) (SULFACabcpp)
   ATP [cytosol] + H2O [cytosol] + Sulfoacetate [periplasm] → ADP [cytosol] + H+ [cytosol] + Phosphate [cytosol] + Sulfoacetate [cytosol]
   Genes: KGOJKEHJ_00735 or KGOJKEHJ_01370 or (KGOJKEHJ_00081 and KGOJKEHJ_00735) or (KGOJKEHJ_00735 and KGOJKEHJ_01019) or (KGOJKEHJ_01016 and KGOJKEHJ_01017 and KGOJKEHJ_01019)
   MetaNetX MNXR104645

265. Taurine transport via ABC system (periplasm) (TAURabcpp), EC 3.6.3.36
   ATP [cytosol] + H2O [cytosol] + Taurine [periplasm] → ADP [cytosol] + H+ [cytosol] + Phosphate [cytosol] + Taurine [cytosol]
   Genes: KGOJKEHJ_01370 or (KGOJKEHJ_00081 and KGOJKEHJ_00735) or (KGOJKEHJ_04338 and KGOJKEHJ_04339 and KGOJKEHJ_04340)
   Rhea 14613, 14614; MetaNetX MNXR104732

266. Thiocyanate transport via diffusion  periplasm to periplasm (TCYNTtpp)
   Thiocyanate [periplasm] ⇌ Thiocyanate [cytosol]
   Genes: none (spontaneous)

267. Thymidine transport in via proton symport (periplasm) (THMDt2pp)
   H+ [periplasm] + Thymidine [periplasm] → H+ [cytosol] + Thymidine [cytosol]
   Genes: KGOJKEHJ_03499
   Rhea 29955, 29956; MetaNetX MNXR104818

268. Thiamine transport via ABC system (periplasm) (THMabcpp)
   ATP [cytosol] + H2O [cytosol] + Thiamin [periplasm] → ADP [cytosol] + H+ [cytosol] + Phosphate [cytosol] + Thiamin [cytosol]
   Genes: KGOJKEHJ_03879 and KGOJKEHJ_03880 and KGOJKEHJ_03881
   MetaNetX MNXR138862

269. Thymine transport out via proton antiport (periplasm) (THYMt3pp)
   H+ [periplasm] + Thymine [cytosol] → H+ [cytosol] + Thymine [periplasm]
   MetaNetX MNXR104854

270. Trinitrotoluene transport via diffusion  periplasm to cytosol  irreversible (TNTtpp)
   2 4 6 Trinitrotoluene [periplasm] → 2 4 6 Trinitrotoluene [cytosol]

271. Toluene transport via diffusion (TOLtpp)
   Toluene [periplasm] → Toluene [cytosol]
   MetaNetX MNXR104917

272. Tetracycline transport (TTRCYCt2pp)
   H+ [periplasm] + Tetracycline [periplasm] → H+ [cytosol] + Tetracycline [cytosol]

273. Uric acid transporter (URATEtpp)
   H+ [periplasm] + Urate [periplasm] → H+ [cytosol] + Urate [cytosol]

274. Uracil transport in via proton symport (periplasm) (URAt2pp)
   H+ [periplasm] + Uracil [periplasm] → H+ [cytosol] + Uracil [cytosol]
   Genes: KGOJKEHJ_01099 or KGOJKEHJ_02259 or KGOJKEHJ_02701
   Rhea 29239, 29240; MetaNetX MNXR105148

275. Urea transport via facilitate diffusion (periplasm) (UREAtpp)
   Urea [periplasm] ⇌ Urea [cytosol]
   Genes: KGOJKEHJ_04550
   Rhea 32799, 32800; MetaNetX MNXR105156

276. Uridine transport in via proton symport (periplasm) (URIt2pp)
   H+ [periplasm] + Uridine [periplasm] → H+ [cytosol] + Uridine [cytosol]
   Genes: KGOJKEHJ_03499
   Rhea 29951, 29952; MetaNetX MNXR105166

277. Xanthine transport in via proton symport (periplasm) (XANt2pp)
   H+ [periplasm] + Xanthine [periplasm] → H+ [cytosol] + Xanthine [cytosol]
   Genes: KGOJKEHJ_02259 or KGOJKEHJ_04617
   Rhea 29663, 29664; MetaNetX MNXR105227

278. L-xylulose transport in via proton symport (periplasm) (XYLUt2pp)
   H+ [periplasm] + L-Xylulose [periplasm] → H+ [cytosol] + L-Xylulose [cytosol]
   MetaNetX MNXR138930

279. D-xylose transport via ABC system (periplasm) (XYLabcpp)
   ATP [cytosol] + H2O [cytosol] + D-Xylose [periplasm] → ADP [cytosol] + H+ [cytosol] + Phosphate [cytosol] + D-Xylose [cytosol]
   Genes: (KGOJKEHJ_03609 and KGOJKEHJ_03610) or (KGOJKEHJ_03608 and KGOJKEHJ_03609 and KGOJKEHJ_03610)
   Rhea 29899, 29900; MetaNetX MNXR105268

280. D-xylose transport in via proton symport (periplasm) (XYLt2pp)
   H+ [periplasm] + D-Xylose [periplasm] → H+ [cytosol] + D-Xylose [cytosol]
   Genes: KGOJKEHJ_00600 or KGOJKEHJ_04248
   Rhea 28959, 28960; MetaNetX MNXR105271

281. Zinc transport out via antiport (periplasm) (ZN2t4pp)
   H+ [periplasm] + Potassium [periplasm] + Zinc [cytosol] → H+ [cytosol] + Potassium [cytosol] + Zinc [periplasm]
   Genes: KGOJKEHJ_03274 or (KGOJKEHJ_03152 and KGOJKEHJ_03273)
   MetaNetX MNXR105279

282. 4-hydroxybenzoate transport out via antiporter (4HBZt3pp)
   4-Hydroxybenzoate [cytosol] + H+ [periplasm] → 4-Hydroxybenzoate [periplasm] + H+ [cytosol]
   Genes: KGOJKEHJ_01542 and KGOJKEHJ_01543

283. UHBZ1t LPAREN pp RPAREN (UHBZ1t_pp)
   4-Hydroxybenzoate [periplasm] + H+ [periplasm] → 4-Hydroxybenzoate [cytosol] + H+ [cytosol]
   Genes: KGOJKEHJ_00097
   MetaNetX MNXR105109

284. Autoinducer-2 ABC transporter (AI2abcpp)
   ATP [cytosol] + H2O [cytosol] + (2R,4S)-2-methyl-2,3,3,4-tetrahydroxytetrahydrofuran [periplasm] → ADP [cytosol] + H+ [cytosol] + (2R,4S)-2-methyl-2,3,3,4-tetrahydroxytetrahydrofuran [cytosol] + Phosphate [cytosol]
   Genes: KGOJKEHJ_04216

285. Quorum signal AI-2 exporter (AI2tpp)
   (2R,4S)-2-methyl-2,3,3,4-tetrahydroxytetrahydrofuran [cytosol] → (2R,4S)-2-methyl-2,3,3,4-tetrahydroxytetrahydrofuran [periplasm]
   Genes: KGOJKEHJ_01174

286. L-alanine transport via ABC system (periplasm) (ALAabcpp)
   L-Alanine [periplasm] + ATP [cytosol] + H2O [cytosol] → ADP [cytosol] + L-Alanine [cytosol] + H+ [cytosol] + Phosphate [cytosol]
   Genes: (KGOJKEHJ_00160 and KGOJKEHJ_00161 and KGOJKEHJ_00162) or (KGOJKEHJ_03732 and KGOJKEHJ_03733 and KGOJKEHJ_03734) or (KGOJKEHJ_03731 and KGOJKEHJ_03732 and KGOJKEHJ_03733 and KGOJKEHJ_03734)
   MetaNetX MNXR95703

287. L-alanine export via facilited diffusion (ALAtpp)
   L-Alanine [cytosol] → L-Alanine [periplasm]
   Genes: KGOJKEHJ_03863

288. L-alanine transport in via proton symport (periplasm) (ALAt2pp)
   L-Alanine [periplasm] + H+ [periplasm] → L-Alanine [cytosol] + H+ [cytosol]
   Genes: KGOJKEHJ_01106 or KGOJKEHJ_03678
   Rhea 29443, 29444; MetaNetX MNXR95704

289. L-alanine transport in via sodium symport (periplasm) (ALAt4pp)
   L-Alanine [periplasm] + Sodium [periplasm] → L-Alanine [cytosol] + Sodium [cytosol]
   Genes: KGOJKEHJ_03926
   Rhea 29283, 29284; MetaNetX MNXR95692

290. L-arabinose transport via ABC system (periplasm) (ARBabcpp), EC 3.6.3.17
   L-Arabinose [periplasm] + ATP [cytosol] + H2O [cytosol] → ADP [cytosol] + L-Arabinose [cytosol] + H+ [cytosol] + Phosphate [cytosol]
   Genes: KGOJKEHJ_04362 and KGOJKEHJ_04363 and KGOJKEHJ_04364
   MetaNetX MNXR95935

291. L-arabinose transport via proton antiport (periplasm) (ARBt3ipp)
   L-Arabinose [cytosol] + H+ [periplasm] → L-Arabinose [periplasm] + H+ [cytosol]
   Genes: KGOJKEHJ_03251 or KGOJKEHJ_04089
   MetaNetX MNXR95937

292. Arginine/ornithine antiporter (periplasm) (ARGORNt7pp)
   L-Arginine [periplasm] + Ornithine [cytosol] ⇌ L-Arginine [cytosol] + Ornithine [periplasm]
   Genes: KGOJKEHJ_00188
   Rhea 34991, 34992; MetaNetX MNXR95946

293. L-arginine transport out via proton antiport (cytoplasm to periplasm) (ARGt3pp)
   L-Arginine [cytosol] + H+ [periplasm] → L-Arginine [periplasm] + H+ [cytosol]
   Genes: KGOJKEHJ_03995
   MetaNetX MNXR95954

294. L-arginine transport via ABC system (periplasm) (ARGabcpp), EC 3.6.3.21
   L-Arginine [periplasm] + ATP [cytosol] + H2O [cytosol] → ADP [cytosol] + L-Arginine [cytosol] + H+ [cytosol] + Phosphate [cytosol]
   Genes: KGOJKEHJ_03536 or (KGOJKEHJ_02264 and KGOJKEHJ_04481) or (KGOJKEHJ_03405 and KGOJKEHJ_03406 and KGOJKEHJ_03407) or (KGOJKEHJ_04935 and KGOJKEHJ_04936 and KGOJKEHJ_04937) or (KGOJKEHJ_00937 and KGOJKEHJ_00938 and KGOJKEHJ_00939 and KGOJKEHJ_00940) or (KGOJKEHJ_03280 and KGOJKEHJ_03405 and KGOJKEHJ_03406 and KGOJKEHJ_03407) or (KGOJKEHJ_00936 and KGOJKEHJ_00937 and KGOJKEHJ_00938 and KGOJKEHJ_00939 and KGOJKEHJ_00940)
   Rhea 29879, 29880; MetaNetX MNXR95952

295. Ornithine transport via ABC system (periplasm) (ORNabcpp), EC 3.6.3.21
   ATP [cytosol] + H2O [cytosol] + Ornithine [periplasm] → ADP [cytosol] + H+ [cytosol] + Ornithine [cytosol] + Phosphate [cytosol]
   Genes: KGOJKEHJ_02264 or (KGOJKEHJ_03405 and KGOJKEHJ_03406 and KGOJKEHJ_03407) or (KGOJKEHJ_04935 and KGOJKEHJ_04936 and KGOJKEHJ_04937) or (KGOJKEHJ_03280 and KGOJKEHJ_03405 and KGOJKEHJ_03406 and KGOJKEHJ_03407)
   Rhea 29883, 29884; MetaNetX MNXR102222

296. Arsenate reversible transport via symport (periplasm) (ASO4rt2rpp)
   Arsenate [periplasm] + H+ [periplasm] → Arsenate [cytosol] + H+ [cytosol]
   Genes: KGOJKEHJ_00170
   MetaNetX MNXR96074

297. Arsenate transporter via sodium antiport (periplasm) (ASO4t4pp)
   Arsenate [cytosol] + Sodium [periplasm] → Arsenate [periplasm] + Sodium [cytosol]
   Genes: KGOJKEHJ_02981
   MetaNetX MNXR96075

298. Choline transport via ABC system (periplasm) (CHLabcpp)
   ATP [cytosol] + Choline [periplasm] + H2O [cytosol] → ADP [cytosol] + Choline [cytosol] + H+ [cytosol] + Phosphate [cytosol]
   Genes: KGOJKEHJ_02456 or (KGOJKEHJ_02456 and KGOJKEHJ_02457)
   Rhea 38715, 38716; MetaNetX MNXR96691

299. Choline transport via proton antiport (periplasm) (CHLt3pp)
   Choline [cytosol] + H+ [periplasm] → Choline [periplasm] + H+ [cytosol]
   Genes: KGOJKEHJ_00205

300. Choline transport via proton symport (periplasm) (CHLt2pp)
   Choline [periplasm] + H+ [periplasm] → Choline [cytosol] + H+ [cytosol]
   Genes: KGOJKEHJ_02395
   Rhea 28843, 28844; MetaNetX MNXR96692

301. Choline  sodium cotransport (CHOLt4ipp)
   Choline [periplasm] + Sodium [periplasm] → Choline [cytosol] + Sodium [cytosol]
   Genes: KGOJKEHJ_04054

302. D-carnitine transport via ABC system (periplasm) (CRNDabcpp)
   ATP [cytosol] + D-Carnitine [periplasm] + H2O [cytosol] → ADP [cytosol] + D-Carnitine [cytosol] + H+ [cytosol] + Phosphate [cytosol]
   Genes: (KGOJKEHJ_02916 and KGOJKEHJ_02918) or (KGOJKEHJ_02916 and KGOJKEHJ_02917 and KGOJKEHJ_02918)
   MetaNetX MNXR96902

303. L-carnitine/D-carnitine antiporter (periplasm) (CRNt8pp)
   D-Carnitine [cytosol] + L-Carnitine [periplasm] → D-Carnitine [periplasm] + L-Carnitine [cytosol]
   MetaNetX MNXR96909

304. D-carnitine outward transport (H+ antiport) (CRNDt2rpp)
   D-Carnitine [periplasm] + H+ [periplasm] → D-Carnitine [cytosol] + H+ [cytosol]
   Genes: KGOJKEHJ_01142 or KGOJKEHJ_03923
   MetaNetX MNXR96903

305. L-cysteine export via ABC system (cytoplasm to periplasm) (CYSabc2pp), EC 3.6.3.21
   ATP [cytosol] + L-Cysteine [cytosol] + H2O [cytosol] → ADP [cytosol] + L-Cysteine [periplasm] + H+ [cytosol] + Phosphate [cytosol]
   Genes: KGOJKEHJ_00964 and KGOJKEHJ_00965
   Rhea 29783, 29784; MetaNetX MNXR97026

306. L-cysteine uptake via ABC system (periplasm) (CYSabcpp), EC 3.6.3.21
   ATP [cytosol] + L-Cysteine [periplasm] + H2O [cytosol] → ADP [cytosol] + L-Cysteine [cytosol] + H+ [cytosol] + Phosphate [cytosol]
   Genes: (KGOJKEHJ_00528 and KGOJKEHJ_00529 and KGOJKEHJ_00530) or (KGOJKEHJ_02265 and KGOJKEHJ_03534 and KGOJKEHJ_04480)
   Rhea 29783, 29784; MetaNetX MNXR97025

307. L-cysteine export via facilitated transport (CYStpp)
   L-Cysteine [cytosol] → L-Cysteine [periplasm]
   Genes: KGOJKEHJ_02433 or KGOJKEHJ_02449 or KGOJKEHJ_03475 or KGOJKEHJ_04336
   Rhea 29655, 29656; MetaNetX MNXR97029

308. D-arabinose transport via ABC system (periplasm) (DARBabcpp)
   D Arabinose [periplasm] + ATP [cytosol] + H2O [cytosol] → ADP [cytosol] + D Arabinose [cytosol] + H+ [cytosol] + Phosphate [cytosol]
   Genes: KGOJKEHJ_04362 and KGOJKEHJ_04363 and KGOJKEHJ_04364
   MetaNetX MNXR95934

309. D-arabinose transport via proton antiport (periplasm) (DARBt3ipp)
   D Arabinose [cytosol] + H+ [periplasm] → D Arabinose [periplasm] + H+ [cytosol]
   Genes: KGOJKEHJ_03251
   MetaNetX MNXR97149

310. Iron (II) transport via ABC system (GTP) (periplasm) (FE2Gabcpp)
   Fe2+ [periplasm] + GTP [cytosol] + H2O [cytosol] → Fe2+ [cytosol] + GDP [cytosol] + H+ [cytosol] + Phosphate [cytosol]
   Genes: KGOJKEHJ_01284 or KGOJKEHJ_02785
   MetaNetX MNXR99502

311. Iron(II) transport out via antiport (periplasm) (FE2t4pp)
   Fe2+ [cytosol] + H+ [periplasm] + Potassium [periplasm] → Fe2+ [periplasm] + H+ [cytosol] + Potassium [cytosol]
   Genes: KGOJKEHJ_03274 or (KGOJKEHJ_03152 and KGOJKEHJ_03273)
   MetaNetX MNXR99507

312. Formate transport via proton symport (uptake only, periplasm) (FORt2pp)
   Formate [periplasm] + H+ [periplasm] → Formate [cytosol] + H+ [cytosol]
   Genes: KGOJKEHJ_00980
   MetaNetX MNXR99621

313. Formate transport via diffusion (cytoplasm to periplasm) (FORtppi)
   Formate [cytosol] → Formate [periplasm]
   Genes: KGOJKEHJ_00980
   Rhea 29679, 29680; MetaNetX MNXR99620

314. Oxalate:Formate antiporter (periplasm) (OXFOt4pp)
   Formate [cytosol] + Oxalate [periplasm] ⇌ Formate [periplasm] + Oxalate [cytosol]
   Genes: KGOJKEHJ_03489
   MetaNetX MNXR102242

315. Glycine betaine transport via ABC system (periplasm) (GLYBabcpp)
   ATP [cytosol] + Glycine betaine [periplasm] + H2O [cytosol] → ADP [cytosol] + Glycine betaine [cytosol] + H+ [cytosol] + Phosphate [cytosol]
   Genes: KGOJKEHJ_02456 or (KGOJKEHJ_02454 and KGOJKEHJ_02455) or (KGOJKEHJ_02456 and KGOJKEHJ_02457) or (KGOJKEHJ_02916 and KGOJKEHJ_02917 and KGOJKEHJ_02918)
   Rhea 32783, 32784; MetaNetX MNXR100314

316. Glycine betaine transport via proton antiport (periplasm) (GLYBt3pp)
   Glycine betaine [cytosol] + H+ [periplasm] → Glycine betaine [periplasm] + H+ [cytosol]
   Genes: KGOJKEHJ_00205

317. Glycine betaine transport via proton symport (periplasm) (GLYBt2pp)
   Glycine betaine [periplasm] + H+ [periplasm] → Glycine betaine [cytosol] + H+ [cytosol]
   Genes: KGOJKEHJ_01142
   MetaNetX MNXR100315

318. Betaine transport  sodium symport (GLYBti4pp)
   Glycine betaine [periplasm] + Sodium [periplasm] → Glycine betaine [cytosol] + Sodium [cytosol]
   Genes: KGOJKEHJ_04054

319. Glycine transport in via proton symport (periplasm) (GLYt2pp)
   Glycine [periplasm] + H+ [periplasm] → Glycine [cytosol] + H+ [cytosol]
   Genes: KGOJKEHJ_01106 or KGOJKEHJ_03678
   Rhea 28899, 28900; MetaNetX MNXR100368

320. Glycine transport via facillitated diffusion (GLYtpp)
   Glycine [cytosol] ⇌ Glycine [periplasm]
   Genes: KGOJKEHJ_04550

321. Glycine transport in via sodium symport (periplasm) (GLYt4pp)
   Glycine [periplasm] + Sodium [periplasm] → Glycine [cytosol] + Sodium [cytosol]
   Genes: KGOJKEHJ_03926
   MetaNetX MNXR100351

322. Glutathione export via ABC system (cytoplasm to periplasm) (GTHRDabc2pp)
   ATP [cytosol] + Reduced glutathione [cytosol] + H2O [cytosol] → ADP [cytosol] + Reduced glutathione [periplasm] + H+ [cytosol] + Phosphate [cytosol]
   Genes: KGOJKEHJ_02098 or (KGOJKEHJ_00964 and KGOJKEHJ_00965)
   Rhea 29787, 29788; MetaNetX MNXR100447

323. Reduced glutathione via ABC system (periplasm) (GTHRDabcpp)
   ATP [cytosol] + Reduced glutathione [periplasm] + H2O [cytosol] → ADP [cytosol] + Reduced glutathione [cytosol] + H+ [cytosol] + Phosphate [cytosol]
   Genes: KGOJKEHJ_02358 and KGOJKEHJ_02359 and KGOJKEHJ_02360 and KGOJKEHJ_02361
   Rhea 29787, 29788; MetaNetX MNXR100448

324. L-isoleucine transport via ABC system (periplasm) (ILEabcpp)
   ATP [cytosol] + H2O [cytosol] + L-Isoleucine [periplasm] → ADP [cytosol] + H+ [cytosol] + L-Isoleucine [cytosol] + Phosphate [cytosol]
   Genes: KGOJKEHJ_03536 or (KGOJKEHJ_00162 and KGOJKEHJ_00163) or (KGOJKEHJ_00160 and KGOJKEHJ_00161 and KGOJKEHJ_00162) or (KGOJKEHJ_03732 and KGOJKEHJ_03733 and KGOJKEHJ_03734) or (KGOJKEHJ_03731 and KGOJKEHJ_03732 and KGOJKEHJ_03733 and KGOJKEHJ_03734) or (KGOJKEHJ_03253 and KGOJKEHJ_03254 and KGOJKEHJ_03255 and KGOJKEHJ_03256 and KGOJKEHJ_03257) or (KGOJKEHJ_03730 and KGOJKEHJ_03731 and KGOJKEHJ_03732 and KGOJKEHJ_03733 and KGOJKEHJ_03734)
   Rhea 29819, 29820; MetaNetX MNXR100821

325. L-isoleucine transport out via proton antiport (periplasm) (ILEt3pp)
   H+ [periplasm] + L-Isoleucine [cytosol] → H+ [cytosol] + L-Isoleucine [periplasm]
   Genes: KGOJKEHJ_01647

326. L-isoleucine reversible transport via proton symport (periplasm) (ILEt2rpp)
   H+ [periplasm] + L-Isoleucine [periplasm] → H+ [cytosol] + L-Isoleucine [cytosol]
   Genes: KGOJKEHJ_02155
   MetaNetX MNXR100822

327. Inosine transport in via proton symport (periplasm) (INSt2pp)
   H+ [periplasm] + Inosine [periplasm] → H+ [cytosol] + Inosine [cytosol]
   Genes: KGOJKEHJ_03499
   Rhea 29963, 29964; MetaNetX MNXR100850

328. Inosine transport out via proton antiport (perisplasm) (INSt3pp)
   H+ [periplasm] + Inosine [cytosol] → H+ [cytosol] + Inosine [periplasm]
   Genes: KGOJKEHJ_00050

329. Lactose transport via proton aniport (periplasm) (LCTSt3ipp)
   H+ [periplasm] + Lactose [cytosol] → H+ [cytosol] + Lactose [periplasm]
   Genes: KGOJKEHJ_03251 or KGOJKEHJ_03310 or KGOJKEHJ_03875 or KGOJKEHJ_04089
   Rhea 28863, 28864; MetaNetX MNXR101026

330. Lactose transport via proton symport (periplasm) (LCTStpp)
   H+ [periplasm] + Lactose [periplasm] → H+ [cytosol] + Lactose [cytosol]
   Genes: KGOJKEHJ_00030 or KGOJKEHJ_00789
   Rhea 28867, 28868; MetaNetX MNXR101025

331. L-leucine transport via ABC system (periplasm) (LEUabcpp)
   ATP [cytosol] + H2O [cytosol] + L-Leucine [periplasm] → ADP [cytosol] + H+ [cytosol] + L-Leucine [cytosol] + Phosphate [cytosol]
   Genes: KGOJKEHJ_03536 or (KGOJKEHJ_00162 and KGOJKEHJ_00163) or (KGOJKEHJ_00160 and KGOJKEHJ_00161 and KGOJKEHJ_00162) or (KGOJKEHJ_03732 and KGOJKEHJ_03733 and KGOJKEHJ_03734) or (KGOJKEHJ_03731 and KGOJKEHJ_03732 and KGOJKEHJ_03733 and KGOJKEHJ_03734) or (KGOJKEHJ_03253 and KGOJKEHJ_03254 and KGOJKEHJ_03255 and KGOJKEHJ_03256 and KGOJKEHJ_03257) or (KGOJKEHJ_03730 and KGOJKEHJ_03731 and KGOJKEHJ_03732 and KGOJKEHJ_03733 and KGOJKEHJ_03734)
   Rhea 29807, 29808; MetaNetX MNXR101054

332. L-leucine transport out via proton antiport (periplasm) (LEUt3pp)
   H+ [periplasm] + L-Leucine [cytosol] → H+ [cytosol] + L-Leucine [periplasm]
   Genes: KGOJKEHJ_01647 or KGOJKEHJ_02214

333. L-leucine reversible transport via proton symport (periplasm) (LEUt2rpp)
   H+ [periplasm] + L-Leucine [periplasm] → H+ [cytosol] + L-Leucine [cytosol]
   Genes: KGOJKEHJ_02155
   MetaNetX MNXR101055

334. L-lysine transport via ABC system (periplasm) (LYSabcpp), EC 3.6.3.21
   ATP [cytosol] + H2O [cytosol] + L-Lysine [periplasm] → ADP [cytosol] + H+ [cytosol] + L-Lysine [cytosol] + Phosphate [cytosol]
   Genes: KGOJKEHJ_02264 or (KGOJKEHJ_02264 and KGOJKEHJ_04481) or (KGOJKEHJ_03405 and KGOJKEHJ_03406 and KGOJKEHJ_03407) or (KGOJKEHJ_04935 and KGOJKEHJ_04936 and KGOJKEHJ_04937) or (KGOJKEHJ_03280 and KGOJKEHJ_03405 and KGOJKEHJ_03406 and KGOJKEHJ_03407)
   Rhea 29887, 29888; MetaNetX MNXR101265

335. L-lysine transport out via proton antiport (cytoplasm to periplasm) (LYSt3pp)
   H+ [periplasm] + L-Lysine [cytosol] → H+ [cytosol] + L-Lysine [periplasm]
   Genes: KGOJKEHJ_00954 or KGOJKEHJ_02430 or KGOJKEHJ_03995
   MetaNetX MNXR101267

336. L-lysine transport in via proton symport (periplasm) (LYSt2pp)
   H+ [periplasm] + L-Lysine [periplasm] → H+ [cytosol] + L-Lysine [cytosol]
   Genes: KGOJKEHJ_03300
   Rhea 28911, 28912; MetaNetX MNXR101266

337. Melibiose transport in via symport (periplasm) (MELIBt2pp)
   H+ [periplasm] + Melibiose [periplasm] → H+ [cytosol] + Melibiose [cytosol]
   Genes: KGOJKEHJ_00030
   MetaNetX MNXR138587

338. Melibiose transport in via antiport (periplasm) (MELIBt3ipp)
   H+ [periplasm] + Melibiose [cytosol] → H+ [cytosol] + Melibiose [periplasm]
   Genes: KGOJKEHJ_03251 or KGOJKEHJ_04089
   MetaNetX MNXR138588

339. L-methionine transport via ABC system (periplasm) (METabcpp)
   ATP [cytosol] + H2O [cytosol] + L-Methionine [periplasm] → ADP [cytosol] + H+ [cytosol] + L-Methionine [cytosol] + Phosphate [cytosol]
   Genes: KGOJKEHJ_03536 or (KGOJKEHJ_04173 and KGOJKEHJ_04175) or (KGOJKEHJ_04174 and KGOJKEHJ_04175) or (KGOJKEHJ_00078 and KGOJKEHJ_00079 and KGOJKEHJ_00080) or (KGOJKEHJ_00111 and KGOJKEHJ_00112 and KGOJKEHJ_00113) or (KGOJKEHJ_04173 and KGOJKEHJ_04174 and KGOJKEHJ_04175)
   Rhea 29779, 29780; MetaNetX MNXR101489

340. L-methionine tranport out via proton antiport (periplasm) (METt3pp)
   H+ [periplasm] + L-Methionine [cytosol] → H+ [cytosol] + L-Methionine [periplasm]
   Genes: KGOJKEHJ_01647 or KGOJKEHJ_02214

341. Manganese transport in via permease (no H+) (MN2tipp)
   Manganese [cytosol] → Manganese [periplasm]
   Genes: KGOJKEHJ_00425

342. Manganese (Mn+2) transport in via proton symport (periplasm) (MNt2pp)
   H+ [periplasm] + Manganese [periplasm] → H+ [cytosol] + Manganese [cytosol]
   Genes: KGOJKEHJ_03498
   Rhea 29007, 29008; MetaNetX MNXR101681

343. Protoheme transport via ABC system  periplasm to cytosol (PHEME2abcpp)
   ATP [cytosol] + H2O [cytosol] + Protoheme [periplasm] → ADP [cytosol] + H+ [cytosol] + Protoheme [cytosol] + Phosphate [cytosol]
   Genes: KGOJKEHJ_01461 and KGOJKEHJ_01462 and KGOJKEHJ_01463 and KGOJKEHJ_04705

344. Protoheme transport via ABC system (periplasm) (PHEMEabcpp), EC 3.6.3.41
   ATP [cytosol] + H2O [cytosol] + Protoheme [cytosol] → ADP [cytosol] + H+ [cytosol] + Protoheme [periplasm] + Phosphate [cytosol]
   Genes: KGOJKEHJ_03469 or (KGOJKEHJ_03467 and KGOJKEHJ_03468 and KGOJKEHJ_03469) or (KGOJKEHJ_03469 and KGOJKEHJ_03470 and KGOJKEHJ_03471)
   Rhea 19261, 19262; MetaNetX MNXR102624

345. L-phenylalanine reversible transport via proton symport (periplasm) (PHEt2rpp)
   H+ [periplasm] + L-Phenylalanine [periplasm] → H+ [cytosol] + L-Phenylalanine [cytosol]
   Genes: KGOJKEHJ_00434 or KGOJKEHJ_01356 or KGOJKEHJ_01820 or KGOJKEHJ_02890 or KGOJKEHJ_04641
   Rhea 28923, 28924; MetaNetX MNXR102635

346. L-phenylalanine transport out (periplasm) (PHEtipp)
   L-Phenylalanine [cytosol] → L-Phenylalanine [periplasm]
   Genes: KGOJKEHJ_01356

347. L-serine reversible transport via proton symport (periplasm) (SERt2rpp)
   H+ [periplasm] + L-Serine [periplasm] → H+ [cytosol] + L-Serine [cytosol]
   Genes: KGOJKEHJ_00911 or KGOJKEHJ_01430
   Rhea 28887, 28888; MetaNetX MNXR104352

348. L-serine export via facilitated transport (SERtpp)
   L-Serine [cytosol] → L-Serine [periplasm]
   Genes: KGOJKEHJ_03475

349. L-serine via sodium symport (periplasm) (SERt4pp)
   Sodium [periplasm] + L-Serine [periplasm] → Sodium [cytosol] + L-Serine [cytosol]
   Genes: KGOJKEHJ_01619
   Rhea 29575, 29576; MetaNetX MNXR104346

350. Spermidine transport via ABC system (periplasm) (SPMDabcpp), EC 3.6.3.31
   ATP [cytosol] + H2O [cytosol] + Spermidine [periplasm] → ADP [cytosol] + H+ [cytosol] + Phosphate [cytosol] + Spermidine [cytosol]
   Genes: KGOJKEHJ_00727 or (KGOJKEHJ_02819 and KGOJKEHJ_02820) or (KGOJKEHJ_02817 and KGOJKEHJ_02819 and KGOJKEHJ_02820) or (KGOJKEHJ_02817 and KGOJKEHJ_02818 and KGOJKEHJ_02819 and KGOJKEHJ_02820)
   Rhea 29999, 30000; MetaNetX MNXR104494

351. Spermidine transport out via proton antiport (periplasm) (SPMDt3pp)
   H+ [periplasm] + Spermidine [cytosol] → H+ [cytosol] + Spermidine [periplasm]
   Genes: KGOJKEHJ_00367 and KGOJKEHJ_00368
   Rhea 28735, 28736; MetaNetX MNXR104497

352. L-threonine transport via ABC system (periplasm) (THRabcpp)
   ATP [cytosol] + H2O [cytosol] + L-Threonine [periplasm] → ADP [cytosol] + H+ [cytosol] + Phosphate [cytosol] + L-Threonine [cytosol]
   Genes: (KGOJKEHJ_00160 and KGOJKEHJ_00161 and KGOJKEHJ_00162) or (KGOJKEHJ_03732 and KGOJKEHJ_03733 and KGOJKEHJ_03734) or (KGOJKEHJ_03731 and KGOJKEHJ_03732 and KGOJKEHJ_03733 and KGOJKEHJ_03734) or (KGOJKEHJ_03730 and KGOJKEHJ_03731 and KGOJKEHJ_03732 and KGOJKEHJ_03733 and KGOJKEHJ_03734)
   MetaNetX MNXR104849

353. L-threonine efflux transport via proton antiport (periplasm) (THRt2pp)
   H+ [periplasm] + L-Threonine [cytosol] → H+ [cytosol] + L-Threonine [periplasm]
   Genes: KGOJKEHJ_02414 or KGOJKEHJ_03703
   Rhea 28995, 28996; MetaNetX MNXR104851

354. L-threonine  via sodium symport (periplasm) (THRt4pp)
   Sodium [periplasm] + L-Threonine [periplasm] → Sodium [cytosol] + L-Threonine [cytosol]
   Genes: KGOJKEHJ_01619
   MetaNetX MNXR104842

355. L-tryptophan reversible transport via proton symport (periplasm) (TRPt2rpp)
   H+ [periplasm] + L-Tryptophan [periplasm] → H+ [cytosol] + L-Tryptophan [cytosol]
   Genes: KGOJKEHJ_01356 or KGOJKEHJ_01820 or KGOJKEHJ_02890 or KGOJKEHJ_03312 or KGOJKEHJ_04641
   Rhea 28879, 28880; MetaNetX MNXR104950

356. L-tryptophan transport out (periplasm) (TRPtipp)
   L-Tryptophan [cytosol] → L-Tryptophan [periplasm]
   Genes: KGOJKEHJ_01356

357. L-tyrosine reversible transport via proton symport (periplasm) (TYRt2rpp)
   H+ [periplasm] + L-Tyrosine [periplasm] → H+ [cytosol] + L-Tyrosine [cytosol]
   Genes: KGOJKEHJ_00434 or KGOJKEHJ_01356 or KGOJKEHJ_01630 or KGOJKEHJ_01820 or KGOJKEHJ_02890 or KGOJKEHJ_03356 or KGOJKEHJ_04641
   Rhea 28875, 28876; MetaNetX MNXR105003

358. L-tyrosine transport out (periplasm) (TYRtipp)
   L-Tyrosine [cytosol] → L-Tyrosine [periplasm]
   Genes: KGOJKEHJ_01356

359. L-valine transport via ABC system (periplasm) (VALabcpp)
   ATP [cytosol] + H2O [cytosol] + L-Valine [periplasm] → ADP [cytosol] + H+ [cytosol] + Phosphate [cytosol] + L-Valine [cytosol]
   Genes: KGOJKEHJ_03536 or (KGOJKEHJ_00162 and KGOJKEHJ_00163) or (KGOJKEHJ_00160 and KGOJKEHJ_00161 and KGOJKEHJ_00162) or (KGOJKEHJ_03732 and KGOJKEHJ_03733 and KGOJKEHJ_03734) or (KGOJKEHJ_03731 and KGOJKEHJ_03732 and KGOJKEHJ_03733 and KGOJKEHJ_03734) or (KGOJKEHJ_03253 and KGOJKEHJ_03254 and KGOJKEHJ_03255 and KGOJKEHJ_03256 and KGOJKEHJ_03257) or (KGOJKEHJ_03730 and KGOJKEHJ_03731 and KGOJKEHJ_03732 and KGOJKEHJ_03733 and KGOJKEHJ_03734)
   Rhea 29803, 29804; MetaNetX MNXR105187

360. L-valine transport out via proton antiport (periplasm) (VALt3pp)
   H+ [periplasm] + L-Valine [cytosol] → H+ [cytosol] + L-Valine [periplasm]
   Genes: KGOJKEHJ_00006 or KGOJKEHJ_01647

361. L-valine reversible transport via proton symport (periplasm) (VALt2rpp)
   H+ [periplasm] + L-Valine [periplasm] → H+ [cytosol] + L-Valine [cytosol]
   Genes: KGOJKEHJ_00006 or KGOJKEHJ_02155 or KGOJKEHJ_02444
   MetaNetX MNXR105188